78344.0 (lanl/friendlyNets): Sulfur metabolism
Organism: Bifidobacterium pullorum subsp. gallinarum
3 reactions and 1 gene.
The model file names no subsystems; reactions are grouped by the subsystem or pathway that their identifiers have in BiGG, VMH, KEGG or MetaCyc, so a group may be only a fragment of its pathway.

- 3-phosphoadenylylsulfate + trdrd => Adenosine 3-5-bisphosphate + H+ + Sulfite + trdox in the cytosol. adenosine 3',5'-bisphosphate,sulfite:oxidized-thioredoxin oxidoreductase (3'-phosphoadenosine-5'-phosphosulfate -forming) (EC 1.8.4.8), encoded by WP_129236894.1.
- 3 H2O + 3 NADP + H2S => 3 NADPH + 3 H+ + Sulfite in the cytosol. hydrogen-sulfide:NADP+ oxidoreductase (EC 1.8.1.2, 1.8.2.2), no gene assigned.
- 5 H2O + 8 Cytochrome c3+ + H2S2O3 => 2 Sulfate + 11 H+ + 8 Cytochrome c2+ in the cytosol. rxn40040_c0, no gene assigned.